Inositol phosphate metabolism in Escherichia coli 94 0618
Subsystem of AGORA2 Escherichia coli 94 0618, a genome-scale metabolic model of Escherichia coli 94 0618, version 2.01. It holds 11 reactions and 10 genes.

1. 1-Phosphatidyl-1D-Myo-Inositol-3, 4-Bisphosphate 4-Phosphohydrolase, EC 3.1.3.66
   H2O + 1-phosphatidyl-1D-myo-inositol 3,4-bisphosphate(5-) → 1-phosphatidyl-1D-myo-inositol 3-phosphate(3-) + phosphate  (cytosol)
   Genes: BD84_RS00890

2. Inositol-1, 4, 5-Trisphosphate 3-Kinase
   ATP + 1D-myo-inositol 1,4,5-trisphosphate(6-) → ADP + H+ + 1D-myo-inositol 1,3,4,5-tetrakisphosphate(8-)  (cytosol)
   Genes: BD84_RS19445 or WP_000570541.1

3. Inositol-1, 3, 4, 5-Trisphosphate 5-Phosphatase
   H2O + 1D-myo-inositol 1,3,4,5-tetrakisphosphate(8-) → 1D-myo-inositol 1,3,4-trisphosphate(6-) + phosphate  (cytosol)
   Genes: WP_000589487.1

4. Inositol-1, 4, 5-Trisphosphate 5-Phosphatase
   H2O + 1D-myo-inositol 1,4,5-trisphosphate(6-) → (1R,2R,3R,4R,5R,6S)-2,3,5,6-tetrahydroxy-4-(phosphonatooxy)cyclohexyl phosphate + phosphate  (cytosol)
   Genes: WP_000589487.1

5. Myo-Inositol 1-Phosphatase, EC 3.1.3.25
   H2O + 1D-myo-inositol 1-phosphate(2-) → myo-inositol + phosphate  (cytosol)
   Genes: BD84_RS09315

6. Inositol-3, 4-Bisphosphate 4-Phosphatase, EC 3.1.3.66
   H2O + 1D-myo-Inositol 3,4-bisphosphate → 1D-myo-inositol 3-phosphate(2-) + phosphate  (cytosol)
   Genes: BD84_RS00890

7. Myo-Inositol 3-Phosphatase, EC 3.1.3.25
   H2O + 1D-myo-inositol 3-phosphate(2-) → myo-inositol + phosphate  (cytosol)
   Genes: BD84_RS09315

8. Myo-Inositol 4-Phosphatase, EC 3.1.3.25
   H2O + 1D-myo-inositol 4-phosphate(2-) → myo-inositol + phosphate  (cytosol)
   Genes: BD84_RS09315

9. myo-Inositol-hexakisphosphate 6-phosphohydrolase
   H2O + myo-inositol hexakisphosphate(12-) ⇌ myo-inositol 1,3,4,5,6-pentakisphosphate(10-) + phosphate  (cytosol)
   Genes: WP_001132955.1 or BD84_RS00145

10. Phosphatidylinositol-3,4,5-trisphosphate 3-phosphohydrolase
   H2O + 1-phosphatidyl-1D-myo-inositol 3,4,5-trisphosphate(7-) ⇌ phosphatidylinositol 4,5-bisphosphate + phosphate  (cytosol)
   Genes: WP_000491488.1

11. ATP:1-phosphatidyl-1D-myo-inositol-4-phosphate 5-phosphotransferase
   ATP + 1-phosphatidyl-1D-myo-inositol 4-phosphate(3-) ⇌ ADP + H+ + phosphatidylinositol 4,5-bisphosphate  (cytosol)
   Genes: WP_000818618.1 or WP_000193393.1

Genes: BD84_RS00890, WP_000589487.1, BD84_RS19445, WP_000570541.1, BD84_RS09315, WP_001132955.1, BD84_RS00145, WP_000491488.1, WP_000818618.1, WP_000193393.1